Cardiolipin Biosynthesis CL(13:0/13:0/18:0/i-18:0) (PW226854)

Organism: Homo sapiens
Category: Metabolic

Summary
Cardiolipin (CL) is an important component of the inner mitochondrial membrane where it constitutes about 20% of the total lipid composition. It is essential for the optimal function of numerous enzymes that are involved in mitochondrial energy metabolism (Wikipedia). Cardiolipin biosynthesis occurs mainly in the mitochondria, but there also exists an alternative synthesis route for CDP-diacylglycerol that takes place in the endoplasmic reticulum. This second route may supplement this pathway. All membrane-localized enzymes are coloured dark green in the image. First, dihydroxyacetone phosphate (or glycerone phosphate) from glycolysis is used by the cytosolic enzyme glycerol-3-phosphate dehydrogenase [NAD(+)] to synthesize sn-glycerol 3-phosphate. Second, the mitochondrial outer membrane enzyme glycerol-3-phosphate acyltransferase esterifies an acyl-group to the sn-1 position of sn-glycerol 3-phosphate to form 1-acyl-sn-glycerol 3-phosphate (lysophosphatidic acid or LPA). Third, the enzyme 1-acyl-sn-glycerol-3-phosphate acyltransferase converts LPA into phosphatidic acid (PA or 1,2-diacyl-sn-glycerol 3-phosphate) by esterifying an acyl-group to the sn-2 position of the glycerol backbone. PA is then transferred to the inner mitochondrial membrane to continue cardiolipin synthesis. Fourth, magnesium-dependent phosphatidate cytidylyltransferase catalyzes the conversion of PA into CDP-diacylglycerol. Fifth, CDP-diacylglycerol--glycerol-3-phosphate 3-phosphatidyltransferase synthesizes phosphatidylglycerophosphate (PGP). Sixth, phosphatidylglycerophosphatase and protein-tyrosine phosphatase dephosphorylates PGP to form phosphatidylglycerol (PG). Last, cardiolipin synthase catalyzes the synthesis of cardiolipin by transferring a phosphatidyl group from a second CDP-diacylglycerol to PG. It requires a divalent metal cation cofactor.

References
PMID 16678169, PMID 21173190, PMID 22409430, PMID 18238778, PMID 16460752